One subsystem of Gut microbiome atlas model msp_0772, a genome-scale metabolic model of Clostridiales bacterium 1 7 47FAA  & VE202-28 (metagenomic species pangenome msp_0772): 17 reactions.
The model file names no subsystems; reactions are grouped by the subsystem or pathway that their identifiers have in BiGG, VMH, KEGG or MetaCyc, so a group may be only a fragment of its pathway.

reaction | equation | compartment | EC | gene rule | PMID
L-Tyrosine:tRNA(Tyr) ligase (AMP-forming) | ATP + H+ + L-Tyrosine + tRNA(Tyr) -> PPi + AMP + L-Tyrosyl-tRNA(Tyr) | cytosol | 6.1.1.1 | - | -
L-Alanine:tRNA(Ala) ligase (AMP-forming) | ATP + L-Alanine + H+ + tRNA(Ala) -> PPi + AMP + L-Alanyl-tRNA | cytosol | 6.1.1.7 | - | -
L-Arginine:tRNA(Arg) ligase (AMP-forming) | ATP + L-Arginine + H+ + tRNA(Arg) -> PPi + AMP + L-Arginyl-tRNA | cytosol | 6.1.1.19 | - | -
L-Asparagine:tRNA(Asn) ligase (AMP-forming) | ATP + H+ + L-Asparagine + tRNA(Asn) -> PPi + AMP + Asn-tRNA(Asn) | cytosol | 6.1.1.22 | - | -
L-Cysteine:tRNA(Cys) ligase (AMP-forming) | ATP + H+ + L-Cysteine + tRNA(Cys) -> PPi + AMP + L-Cysteinyl-tRNA(Cys) | cytosol | 6.1.1.16 | - | -
L-Glutamine:tRNA(Gln) ligase (AMP-forming) | ATP + L-Glutamine + H+ + tRNA(Gln) -> PPi + AMP + Gln-tRNA(Gln) | cytosol | 6.1.1.18 | - | -
Glycine:tRNA(Gly) ligase (AMP-forming) | ATP + Glycine + H+ + tRNA(Gly) -> PPi + AMP + Glycyl-tRNA(Gly) | cytosol | 6.1.1.14 | - | -
L-Histidine:tRNA(His) ligase (AMP-forming) | ATP + H+ + L-Histidine + tRNA(His) -> PPi + AMP + L-Histidyl-tRNA(His) | cytosol | 6.1.1.21 | - | -
L-Isoleucine:tRNA(Ile) ligase (AMP-forming) | ATP + H+ + L-Isoleucine + tRNA(Ile) -> PPi + AMP + L-Isoleucyl-tRNA(Ile) | cytosol | 6.1.1.5 | - | -
L-Leucine:tRNA(Leu) ligase (AMP-forming) | ATP + H+ + L-Leucine + tRNA(Leu) -> PPi + AMP + L-Leucyl-tRNA | cytosol | 6.1.1.4 | - | -
L-Methionine:tRNAMet ligase (AMP-forming) | ATP + L-Methionine + H+ + tRNA(Met) -> PPi + AMP + L-Methionyl-tRNA | cytosol | 6.1.1.10 | - | -
L-Phenylalanine:tRNA(Ala) ligase (AMP-forming) | ATP + L-Phenylalanine + H+ + tRNA(Phe) -> PPi + AMP + L-Phenylalanyl-tRNA(Phe) | cytosol | 6.1.1.20 | - | -
L-Proline:tRNA(Pro) ligase (AMP-forming) | ATP + H+ + L-Proline + tRNA(Pro) -> PPi + AMP + L-Prolyl-tRNA(Pro) | cytosol | 6.1.1.15 | - | -
L-Threonine:tRNA(Thr) ligase (AMP-forming) | ATP + L-Threonine + tRNA(Thr) -> PPi + AMP + L-Threonyl-tRNA(Thr) | cytosol | 6.1.1.3 | - | -
L-Tryptophan -tRNA(Trp) ligase (AMP-forming) | ATP + L-Tryptophan + H+ + tRNA(Trp) -> PPi + AMP + L-Tryptophanyl-tRNA(Trp) | cytosol | 6.1.1.2 | - | -
L-Valine:tRNAVal ligase (AMP-forming) | ATP + H+ + L-Valine + tRNA(Val) -> PPi + AMP + L-Valyl-tRNA(Val) | cytosol | 6.1.1.9 | - | -
L-Aspartate:tRNA(Asp) ligase (AMP-forming) | ATP + L-Aspartate + H+ + tRNA(Asp) -> PPi + AMP + L-Aspartyl-tRNA(Asp) | cytosol | 6.1.1.12, 6.1.1.23 | - | -

Subsystem: Aminoacyl-tRNA biosynthesis